A KEGG organism pathway
Organism: Capilliphycus salinus (Prokaryotes > Bacteria > Cyanobacteriota > Capilliphycus)
Genes are placed on KEGG's reference pathway by orthology. The organism may not use every step.
Only part of this genome's gene assignments is listed here.

## Reaction sequence 1 (genes listed for only part of it)
1. D-Fructose 6-phosphate => D-Glucosamine 6-phosphate. Reaction R00768.
2. D-Glucosamine 6-phosphate => alpha-D-Glucosamine 1-phosphate. alpha-D-Glucosamine 1-phosphate <=> D-Glucosamine 6-phosphate (R02060, EC 5.4.2.10). Catalysed by phosphoglucosamine mutase: glmM (ACL6C3_25480).
3. alpha-D-Glucosamine 1-phosphate => N-Acetyl-alpha-D-glucosamine 1-phosphate. Acetyl-CoA + alpha-D-Glucosamine 1-phosphate <=> CoA + N-Acetyl-alpha-D-glucosamine 1-phosphate (R05332, EC 2.3.1.157). Catalysed by bifunctional UDP-N-acetylglucosamine pyrophosphorylase / glucosamine-1-phosphate N-acetyltransferase: glmU (ACL6C3_10485).
4. N-Acetyl-alpha-D-glucosamine 1-phosphate => UDP-N-acetyl-alpha-D-glucosamine. UTP + N-Acetyl-alpha-D-glucosamine 1-phosphate <=> Diphosphate + UDP-N-acetyl-alpha-D-glucosamine (R00416, EC 2.7.7.23). Catalysed by bifunctional UDP-N-acetylglucosamine pyrophosphorylase / glucosamine-1-phosphate N-acetyltransferase: glmU.
5. UDP-N-acetyl-alpha-D-glucosamine => UDP-N-acetyl-3-(1-carboxyvinyl)-D-glucosamine. Phosphoenolpyruvate + UDP-N-acetyl-alpha-D-glucosamine <=> UDP-N-acetyl-3-(1-carboxyvinyl)-D-glucosamine + Orthophosphate (R00660, EC 2.5.1.7). Catalysed by UDP-N-acetylglucosamine 1-carboxyvinyltransferase: murA (ACL6C3_31450).
6. UDP-N-acetyl-3-(1-carboxyvinyl)-D-glucosamine => UDP-N-acetylmuramate. UDP-N-acetylmuramate + NAD+ <=> UDP-N-acetyl-3-(1-carboxyvinyl)-D-glucosamine + NADH + H+ (R03191, EC 1.3.1.98). Catalysed by UDP-N-acetylmuramate dehydrogenase: murB (ACL6C3_29940). Alternatively: UDP-N-acetylmuramate + NADP+ <=> UDP-N-acetyl-3-(1-carboxyvinyl)-D-glucosamine + NADPH + H+ (R03192, EC 1.3.1.98). Catalysed by UDP-N-acetylmuramate dehydrogenase: murB.

## Reaction sequence 2 (genes listed for only part of it)
1. D-Glucose 1-phosphate => dTDP-glucose. Reaction R02328.
2. dTDP-glucose => dTDP-4-oxo-6-deoxy-D-glucose. dTDP-glucose <=> dTDP-4-oxo-6-deoxy-D-glucose + H2O (R06513, EC 4.2.1.46). Catalysed by dTDP-glucose 4,6-dehydratase: rfbB (ACL6C3_07655).
3. dTDP-4-oxo-6-deoxy-D-glucose <=> dTDP-4-dehydro-beta-L-rhamnose (R06514, EC 5.1.3.13). Catalysed by dTDP-4-dehydrorhamnose 3,5-epimerase: rfbC (ACL6C3_04960).
4. dTDP-4-dehydro-beta-L-rhamnose => dTDP-L-rhamnose. Reaction R02777.

## Further reactions
* D-glycero-beta-D-manno-Heptose 1-phosphate => ADP-D-glycero-beta-D-manno-heptose. ATP + D-glycero-beta-D-manno-Heptose 1-phosphate <=> Diphosphate + ADP-D-glycero-beta-D-manno-heptose (R05644, EC 2.7.7.70). Catalysed by D-glycero-beta-D-manno-heptose 1-phosphate adenylyltransferase: ACL6C3_16030.
* D-Glucose 1-phosphate => CDP-glucose. CTP + D-Glucose 1-phosphate <=> Diphosphate + CDP-glucose (R00956, EC 2.7.7.33). Catalysed by glucose-1-phosphate cytidylyltransferase: rfbF (ACL6C3_04185).
* UDP-glucuronate => UDP-D-xylose. UDP-glucuronate <=> UDP-D-xylose + CO2 (R01384, EC 4.1.1.35). Catalysed by UDP-glucuronate decarboxylase: ACL6C3_21990.
* alpha-D-Galactose 1-phosphate => UDP-alpha-D-galactose. UDP-glucose + alpha-D-Galactose 1-phosphate <=> D-Glucose 1-phosphate + UDP-alpha-D-galactose (R00955, EC 2.7.7.12). Catalysed by UDPglucose--hexose-1-phosphate uridylyltransferase: galT (ACL6C3_21110).
* UDP-glucuronate <=> UDP-D-galacturonate (R01385, EC 5.1.3.6). Catalysed by UDP-glucuronate 4-epimerase: ACL6C3_17800.
* UDP-N-acetyl-alpha-D-glucosamine <=> UDP-N-acetyl-D-mannosamine (R00420, EC 5.1.3.14). Catalysed by UDP-N-acetylglucosamine 2-epimerase (non-hydrolysing): wecB (ACL6C3_19300).
* UDP-glucose <=> UDP-alpha-D-galactose (R00291, EC 5.1.3.2). Catalysed by UDP-glucose 4-epimerase: galE (ACL6C3_05410).
* D-Glucose 1-phosphate => ADP-glucose. ATP + D-Glucose 1-phosphate <=> Diphosphate + ADP-glucose (R00948, EC 2.7.7.27). Catalysed by glucose-1-phosphate adenylyltransferase: ACL6C3_08465.
* alpha-D-Glucose 6-phosphate <=> D-Fructose 6-phosphate (R13199, EC 5.3.1.9). Catalysed by glucose-6-phosphate isomerase: ACL6C3_06110.

Name of this pathway: Biosynthesis of nucleotide sugars - Capilliphycus salinus
KEGG pathway csau01250
Class: Pathway map

## Modules complete in this genome
* dTDP-L-Rha biosynthesis, Glc-1P => dTDP-L-Rha (M00793)
* UDP-GlcNAc biosynthesis, prokaryotes, Fru-6P => UDP-GlcNAc (M00909)
* UDP-MurNAc biosynthesis, Fru-6P => UDP-MurNAc (M00995)
* UDP-GlcA/GalA biosynthesis, UDP-Glc => UDP-GlcA => UDP-GalA (M00999)
